C5-Branched dibasic acid metabolism - Pseudomonas ogarae F113
KEGG pathway pfe00660
Organism: Pseudomonas ogarae F113 (Prokaryotes > Bacteria > other Gammaproteobacteria > Pseudomonas)
Projected from a reference pathway through KEGG orthologs, so not all of it need apply to this organism.
Class: Metabolism > Carbohydrate metabolism

Isoleucine biosynthesis, pyruvate => 2-oxobutanoate (module M00535, partly present)
Step 1: Pyruvate => (R)-2-Methylmalate. Reaction R07399. No gene is listed for this step.
Step 2: (R)-2-Methylmalate <=> 2-Methylmaleate. (R)-2-Methylmalate <=> 2-Methylmaleate + H2O (R03896, EC 4.2.1.35). Catalysed by 3-isopropylmalate/(R)-2-methylmalate dehydratase large subunit: leuC (PSF113_1904), PSF113_3577; 3-isopropylmalate/(R)-2-methylmalate dehydratase small subunit: leuD (PSF113_1905), PSF113_3578.
Step 3: 2-Methylmaleate <=> D-erythro-3-Methylmalate. 2-Methylmaleate + H2O <=> D-erythro-3-Methylmalate (R03898, EC 4.2.1.35). Catalysed by 3-isopropylmalate/(R)-2-methylmalate dehydratase large subunit: leuC, PSF113_3577; 3-isopropylmalate/(R)-2-methylmalate dehydratase small subunit: leuD, PSF113_3578.
Step 4: D-erythro-3-Methylmalate <=> 2-Oxobutanoate. 2-Oxobutanoate + CO2 + NADH + H+ <=> D-erythro-3-Methylmalate + NAD+ (R00994, EC 1.1.1.85). Catalysed by 3-isopropylmalate dehydrogenase: leuB (PSF113_1907).

Further reactions
  Pyruvate => Parapyruvate. Parapyruvate <=> 2 Pyruvate (R00008, EC 4.1.3.17). Catalysed by 4-hydroxy-4-methyl-2-oxoglutarate aldolase: PSF113_3479.
  Pyruvate => (S)-2-Acetolactate. (S)-2-Acetolactate + CO2 <=> 2 Pyruvate (R00226, EC 2.2.1.6). Catalysed by acetolactate synthase I/II/III large subunit: PSF113_2486, PSF113_4672, ilvI (PSF113_4972); acetolactate synthase I/III small subunit: ilvH (PSF113_4971).
  Itaconate <=> Itaconyl-CoA. ATP + Itaconate + CoA <=> ADP + Orthophosphate + Itaconyl-CoA (R02404, EC 6.2.1.5). Catalysed by succinyl-CoA synthetase alpha subunit: sucD (PSF113_4236); succinyl-CoA synthetase beta subunit: sucC (PSF113_4237).
